Fatty acid biosynthesis in Bacillus cereus VD166
Subsystem of AGORA2 Bacillus cereus VD166, a genome-scale metabolic model of Bacillus cereus VD166, version 2.01. It holds 3 reactions and 1 gene.

- 3-Hydroxy-OPC4-CoA + NAD+ <=> 3-Oxo-OPC4-CoA + H+ + NADH in the cytosol. 3-Hydroxy-OPC4-CoA :NAD+ Oxidoreductase, encoded by IK9_RS21140.
- 3-Hydroxy-OPC6-CoA + NAD+ <=> 3-Oxo-OPC6-CoA + H+ + NADH in the cytosol. 3-Hydroxy-OPC6-CoA:NAD+ Oxidoreductase, encoded by IK9_RS21140.
- 3-Hydroxy-OPC8-CoA + NAD+ <=> 3-Oxo-OPC8-CoA + H+ + NADH in the cytosol. 3-Hydroxy-OPC8-CoA:NAD+ Oxidoreductase, encoded by IK9_RS21140.